PYRUVATE METABOLISM in an organism or community that the file does not name
Subsystem of reduced_model_S20 (LewisLabUCSD/iCHO3K), a genome-scale metabolic model of an organism or community that the file does not name. It holds 21 reactions and 32 genes.

- h2o + (r)-s-lactoylglutathionate(1-) => H+ + reduced glutathione + (r)-lactate in the mitochondrion. hydroxyacylglutathione hydrolase, mitochondrial (EC 3.1.2.6), encoded by Hagh.
- h2o + NAD+ + (s)-lactaldehyde => 2 H+ + NADH + (s)-lactate in the mitochondrion. lactaldehyde dehydrogenase, mitochondrial, encoded by Aldh6a1 or Aldh5a1 or Aldh4a1 or Aldh18a1 or Aldh2 or Aldh1b1.
- NADP+ + (s)-malate(2-) => co2 + NADPH + pyruvate in the cytosol. malic enzyme (NADP) (EC 1.1.1.40), encoded by Me1.
- glyceraldehyde 3-phosphate => phosphate + methylglyoxal in the cytosol. methyglyoxylate synthase 2 (from g3p), no gene assigned.
- H+ + NADPH + methylglyoxal => NADP+ + acetol cytosol in the cytosol. aldose reductase (methylglyoxal) (EC 1.1.1, 1.1.1.-), encoded by LOC100751755 or Akr1b1 or Akr1a1.
- H+ + NADPH + acetol cytosol => NADP+ + (s)-propane-1,2-diol in the cytosol. aldose reductase (acetol), encoded by LOC100751755 or Akr1b1 or Akr1a1.
- NAD+ + (s)-propane-1,2-diol => H+ + NADH + (s)-lactaldehyde in the cytosol. alcohol dehydrogenase (L-1,2-propanediol), encoded by LOC100767633 or LOC100756617 or LOC100760081 or LOC100767061 or Adh7 or Adh5 or Adhfe1 or LOC100773005.
- NAD+ + (s)-lactaldehyde => H+ + NADH + methylglyoxal in the cytosol. alcohol dehydrogenase (L-lactaldehyde) (EC 1.1.1.21, 1.1.1.6, 1.1.1.78), encoded by LOC100767633 or LOC100756617 or LOC100760081 or LOC100767061 or Adh7 or Adh5 or Adhfe1 or LOC100773005.
- H+ + NADPH + methylglyoxal => NADP+ + (r)-lactaldehyde in the cytosol. Glyoxylate Reductase (NADP+), encoded by Grhpr.
- NAD+ + (r)-lactaldehyde => H+ + NADH + methylglyoxal in the cytosol. alcohol dehydrogenase (D-lactaldehyde), encoded by LOC100767633 or LOC100756617 or LOC100760081 or LOC100767061 or Adh7 or Adh5 or Adhfe1 or LOC100773005.
- NADP+ + (r)-lactaldehyde <=> H+ + NADPH + methylglyoxal in the cytosol. D-lactaldehyde dehydrogenase, encoded by Grhpr.
- H+ + NADH + methylglyoxal => NAD+ + (r)-lactaldehyde in the cytosol. D-Lactaldehyde:NAD+ 1-oxidoreductase (EC 1.1.1.78, 1.1.1.79), encoded by Akr1b1.
- NAD+ + reduced glutathione + (r)-lactaldehyde <=> H+ + NADH + (r)-s-lactoylglutathionate(1-) in the cytosol. D-Lactaldehyde:NAD+ oxidoreductase (glutathione-formylating), encoded by Adh5.
- h2o + (r)-s-lactoylglutathionate(1-) => H+ + reduced glutathione + (r)-lactate in the cytosol. hydroxyacylglutathione hydrolase (EC 3.1.2.6), encoded by Hagh.
- h2o + NAD+ + (r)-lactaldehyde => 2 H+ + NADH + (r)-lactate in the cytosol. lactaldehyde dehydrogenase (EC 1.2.1.23, 1.2.1.3), encoded by LOC100756470 or Aldh1a3 or LOC100755596 or LOC100757658 or LOC100757371 or Aldh7a1 or Aldh9a1 or Aldh3b2 or Aldh1a2.
- H+ + NADH + (r)-lactaldehyde => NAD+ + (r)-propane-1,2-diol in the cytosol. Propane-1,2-diol:NAD+ 1-oxidoreductase, encoded by Akr1b1.
- NAD+ + (r)-propane-1,2-diol => H+ + NADH + (r)-lactaldehyde in the cytosol. alcohol dehydrogenase (D-1,2-propanediol) (EC 1.1.1.77), encoded by LOC100767633 or LOC100756617 or LOC100760081 or LOC100767061 or Adh7 or Adh5 or Adhfe1 or LOC100773005.
- H+ + NADPH + (r)-lactaldehyde => NADP+ + (r)-propane-1,2-diol in the cytosol. Propane-1,2-diol:NADP+ 1-oxidoreductase (EC 1.1.1), encoded by Akr1a1 or LOC100757262 or Akr1b8 or Akr1b1.
- H+ + NADPH + (s)-lactaldehyde => NADP+ + (r)-propane-1,2-diol in the cytosol. Propane-1, 2-Diol:NAD+ 1-Oxidoreductase, encoded by Akr1b1 or Akr1b8.
- h2o + NAD+ + (s)-lactaldehyde => 2 H+ + NADH + (s)-lactate in the cytosol. lactaldehyde dehydrogenase (EC 1.2.1.22), encoded by LOC100756470 or Aldh1a3 or LOC100755596 or LOC100757658 or LOC100757371 or Aldh7a1 or Aldh9a1 or Aldh3b2 or Aldh1a2.
- pyruvate + atp c10h12n5o13p3 + bicarbonate => H+ + oxaloacetate + adp c10h12n5o10p2 + phosphate in the mitochondrion. pyruvate carboxylase (EC 6.4.1.1), encoded by Pc.

Genes: LOC100767633, LOC100756617, LOC100760081, LOC100767061, Adh7, Adh5, Adhfe1, LOC100773005, LOC100751755, Akr1b1, Akr1a1, Hagh, Akr1b8, Grhpr, LOC100756470, Aldh1a3, LOC100755596, LOC100757658, LOC100757371, Aldh7a1, Aldh9a1, Aldh3b2, Aldh1a2, Aldh6a1, Aldh5a1, Aldh4a1, Aldh18a1, Aldh2, Aldh1b1, Me1, Pc, LOC100757262